Lightreactions in an organism or community that the file does not name (part 19 of 44)
Subsystem of Model Exported from COBRA Toolbox (emilpaulitz/PCM), a genome-scale metabolic model of an organism or community that the file does not name. It holds 1302 reactions and 102 genes.

720. photosystem II (PSII_h_EXP_295), EC 1.10.3.9
   2 H2O, water [chloroplast] + 4 H+, proton [chloroplast] + 4 Photon [chloroplast] + 2 Plastoquinone-9 [chloroplast] + 0.00585607 prot_G00178 [chloroplast] + 0.00847227 prot_G00239 [chloroplast] + 0.0043989 prot_G00309 [chloroplast] + 0.00851752 prot_G00338 [chloroplast] + 0.00354605 prot_G00453 [chloroplast] + 0.00411388 prot_G00557 [chloroplast] + 0.00334461 prot_G00950 [chloroplast] + 0.00747528 prot_G00967 [chloroplast] + 0.0106338 prot_G01351 [chloroplast] + 0.0230915 prot_G01582 [chloroplast] + 0.0170967 prot_G01652 [chloroplast] + 0.0118793 prot_G01653 [chloroplast] + 0.0033811 prot_G01681 [chloroplast] + 0.0144323 prot_P56761 [chloroplast] + 0.00342562 prot_P56779 [chloroplast] + 0.00150243 prot_P56781 [chloroplast] + 0.0025454 prot_P56782 [chloroplast] + 0.00239724 prot_P56790 [chloroplast] + 0.00163125 prot_P60129 [chloroplast] + 0.00139477 prot_P61839 [chloroplast] + 0.00161446 prot_P62095 [chloroplast] + 0.00152104 prot_P62100 [chloroplast] + 0.00138054 prot_P62109 [chloroplast] + 0.00172321 prot_P62113 [chloroplast] -> O2, oxygen [chloroplast] + 4 H+, proton [thylakoidLumen] + 2 Plastoquinol-9 [chloroplast]
   Genes: ATZin9_CG10040 and ATZin9_CG10440 and ATZin9_CG10930 and ATZin9_CG10940 and AtCg00070 and AtCg00080 and AtCg00220 and AtCg00270 and AtCg00300 and AtCg00550 and AtCg00560 and AtCg00570 and AtCg00580 and AtCg00690 and AtCg00700 and ATZin9_1G15510 and ATZin9_1G42340 and ATZin9_1G59980 and ATZin9_1G70640 and ATZin9_2G15290 and ATZin9_2G30920 and ATZin9_3G30300 and ATZin9_4G14790 and ATZin9_5G64690
   KEGG R09503; MetaNetX MNXR112923

721. photosystem II (PSII_h_EXP_296), EC 1.10.3.9
   2 H2O, water [chloroplast] + 4 H+, proton [chloroplast] + 4 Photon [chloroplast] + 2 Plastoquinone-9 [chloroplast] + 0.00585607 prot_G00178 [chloroplast] + 0.00847227 prot_G00239 [chloroplast] + 0.0043989 prot_G00309 [chloroplast] + 0.00851752 prot_G00338 [chloroplast] + 0.00354605 prot_G00453 [chloroplast] + 0.00411388 prot_G00557 [chloroplast] + 0.00334461 prot_G00950 [chloroplast] + 0.00747528 prot_G00967 [chloroplast] + 0.0106338 prot_G01351 [chloroplast] + 0.0230915 prot_G01582 [chloroplast] + 0.0118793 prot_G01598 [chloroplast] + 0.0033811 prot_G01628 [chloroplast] + 0.0170967 prot_G01663 [chloroplast] + 0.0144323 prot_P56761 [chloroplast] + 0.00342562 prot_P56779 [chloroplast] + 0.00150243 prot_P56781 [chloroplast] + 0.0025454 prot_P56782 [chloroplast] + 0.00239724 prot_P56790 [chloroplast] + 0.00163125 prot_P60129 [chloroplast] + 0.00139477 prot_P61839 [chloroplast] + 0.00161446 prot_P62095 [chloroplast] + 0.00152104 prot_P62100 [chloroplast] + 0.00138054 prot_P62109 [chloroplast] + 0.00172321 prot_P62113 [chloroplast] -> O2, oxygen [chloroplast] + 4 H+, proton [thylakoidLumen] + 2 Plastoquinol-9 [chloroplast]
   Genes: ATZin9_CG10140 and ATZin9_CG10440 and ATZin9_CG10860 and ATZin9_CG10870 and AtCg00070 and AtCg00080 and AtCg00220 and AtCg00270 and AtCg00300 and AtCg00550 and AtCg00560 and AtCg00570 and AtCg00580 and AtCg00690 and AtCg00700 and ATZin9_1G15510 and ATZin9_1G42340 and ATZin9_1G59980 and ATZin9_1G70640 and ATZin9_2G15290 and ATZin9_2G30920 and ATZin9_3G30300 and ATZin9_4G14790 and ATZin9_5G64690
   KEGG R09503; MetaNetX MNXR112923

722. photosystem II (PSII_h_EXP_297), EC 1.10.3.9
   2 H2O, water [chloroplast] + 4 H+, proton [chloroplast] + 4 Photon [chloroplast] + 2 Plastoquinone-9 [chloroplast] + 0.00585607 prot_G00178 [chloroplast] + 0.00847227 prot_G00239 [chloroplast] + 0.0043989 prot_G00309 [chloroplast] + 0.00851752 prot_G00338 [chloroplast] + 0.00354605 prot_G00453 [chloroplast] + 0.00411388 prot_G00557 [chloroplast] + 0.00334461 prot_G00950 [chloroplast] + 0.00747528 prot_G00967 [chloroplast] + 0.0106338 prot_G01351 [chloroplast] + 0.0230915 prot_G01582 [chloroplast] + 0.0118793 prot_G01598 [chloroplast] + 0.0033811 prot_G01624 [chloroplast] + 0.0170967 prot_G01652 [chloroplast] + 0.0144323 prot_P56761 [chloroplast] + 0.00342562 prot_P56779 [chloroplast] + 0.00150243 prot_P56781 [chloroplast] + 0.0025454 prot_P56782 [chloroplast] + 0.00239724 prot_P56790 [chloroplast] + 0.00163125 prot_P60129 [chloroplast] + 0.00139477 prot_P61839 [chloroplast] + 0.00161446 prot_P62095 [chloroplast] + 0.00152104 prot_P62100 [chloroplast] + 0.00138054 prot_P62109 [chloroplast] + 0.00172321 prot_P62113 [chloroplast] -> O2, oxygen [chloroplast] + 4 H+, proton [thylakoidLumen] + 2 Plastoquinol-9 [chloroplast]
   Genes: ATZin9_CG10140 and ATZin9_CG10440 and ATZin9_CG10800 and ATZin9_CG10930 and AtCg00070 and AtCg00080 and AtCg00220 and AtCg00270 and AtCg00300 and AtCg00550 and AtCg00560 and AtCg00570 and AtCg00580 and AtCg00690 and AtCg00700 and ATZin9_1G15510 and ATZin9_1G42340 and ATZin9_1G59980 and ATZin9_1G70640 and ATZin9_2G15290 and ATZin9_2G30920 and ATZin9_3G30300 and ATZin9_4G14790 and ATZin9_5G64690
   KEGG R09503; MetaNetX MNXR112923

723. photosystem II (PSII_h_EXP_298), EC 1.10.3.9
   2 H2O, water [chloroplast] + 4 H+, proton [chloroplast] + 4 Photon [chloroplast] + 2 Plastoquinone-9 [chloroplast] + 0.00585607 prot_G00178 [chloroplast] + 0.00847227 prot_G00239 [chloroplast] + 0.0043989 prot_G00309 [chloroplast] + 0.00851752 prot_G00338 [chloroplast] + 0.00354605 prot_G00453 [chloroplast] + 0.00411388 prot_G00557 [chloroplast] + 0.00334461 prot_G00950 [chloroplast] + 0.00747528 prot_G00967 [chloroplast] + 0.0106338 prot_G01351 [chloroplast] + 0.0230915 prot_G01582 [chloroplast] + 0.0118793 prot_G01598 [chloroplast] + 0.0033811 prot_G01681 [chloroplast] + 0.0170967 prot_G01684 [chloroplast] + 0.0144323 prot_P56761 [chloroplast] + 0.00342562 prot_P56779 [chloroplast] + 0.00150243 prot_P56781 [chloroplast] + 0.0025454 prot_P56782 [chloroplast] + 0.00239724 prot_P56790 [chloroplast] + 0.00163125 prot_P60129 [chloroplast] + 0.00139477 prot_P61839 [chloroplast] + 0.00161446 prot_P62095 [chloroplast] + 0.00152104 prot_P62100 [chloroplast] + 0.00138054 prot_P62109 [chloroplast] + 0.00172321 prot_P62113 [chloroplast] -> O2, oxygen [chloroplast] + 4 H+, proton [thylakoidLumen] + 2 Plastoquinol-9 [chloroplast]
   Genes: ATZin9_CG10140 and ATZin9_CG10440 and ATZin9_CG10790 and ATZin9_CG10940 and AtCg00070 and AtCg00080 and AtCg00220 and AtCg00270 and AtCg00300 and AtCg00550 and AtCg00560 and AtCg00570 and AtCg00580 and AtCg00690 and AtCg00700 and ATZin9_1G15510 and ATZin9_1G42340 and ATZin9_1G59980 and ATZin9_1G70640 and ATZin9_2G15290 and ATZin9_2G30920 and ATZin9_3G30300 and ATZin9_4G14790 and ATZin9_5G64690
   KEGG R09503; MetaNetX MNXR112923

724. photosystem II (PSII_h_EXP_299), EC 1.10.3.9
   2 H2O, water [chloroplast] + 4 H+, proton [chloroplast] + 4 Photon [chloroplast] + 2 Plastoquinone-9 [chloroplast] + 0.00585607 prot_G00178 [chloroplast] + 0.00847227 prot_G00239 [chloroplast] + 0.0043989 prot_G00309 [chloroplast] + 0.00851752 prot_G00338 [chloroplast] + 0.00354605 prot_G00453 [chloroplast] + 0.00411388 prot_G00557 [chloroplast] + 0.00334461 prot_G00950 [chloroplast] + 0.00747528 prot_G00967 [chloroplast] + 0.0106338 prot_G01351 [chloroplast] + 0.0230915 prot_G01582 [chloroplast] + 0.0118793 prot_G01639 [chloroplast] + 0.0033811 prot_G01668 [chloroplast] + 0.0170967 prot_G01689 [chloroplast] + 0.0144323 prot_P56761 [chloroplast] + 0.00342562 prot_P56779 [chloroplast] + 0.00150243 prot_P56781 [chloroplast] + 0.0025454 prot_P56782 [chloroplast] + 0.00239724 prot_P56790 [chloroplast] + 0.00163125 prot_P60129 [chloroplast] + 0.00139477 prot_P61839 [chloroplast] + 0.00161446 prot_P62095 [chloroplast] + 0.00152104 prot_P62100 [chloroplast] + 0.00138054 prot_P62109 [chloroplast] + 0.00172321 prot_P62113 [chloroplast] -> O2, oxygen [chloroplast] + 4 H+, proton [thylakoidLumen] + 2 Plastoquinol-9 [chloroplast]
   Genes: ATZin9_CG10320 and ATZin9_CG10330 and ATZin9_CG10440 and ATZin9_CG11200 and AtCg00070 and AtCg00080 and AtCg00220 and AtCg00270 and AtCg00300 and AtCg00550 and AtCg00560 and AtCg00570 and AtCg00580 and AtCg00690 and AtCg00700 and ATZin9_1G15510 and ATZin9_1G42340 and ATZin9_1G59980 and ATZin9_1G70640 and ATZin9_2G15290 and ATZin9_2G30920 and ATZin9_3G30300 and ATZin9_4G14790 and ATZin9_5G64690
   KEGG R09503; MetaNetX MNXR112923

725. photosystem II (PSII_h_EXP_3), EC 1.10.3.9
   2 H2O, water [chloroplast] + 4 H+, proton [chloroplast] + 4 Photon [chloroplast] + 2 Plastoquinone-9 [chloroplast] + 0.00585607 prot_G00178 [chloroplast] + 0.00847227 prot_G00239 [chloroplast] + 0.0043989 prot_G00309 [chloroplast] + 0.00851752 prot_G00338 [chloroplast] + 0.00354605 prot_G00453 [chloroplast] + 0.00411388 prot_G00557 [chloroplast] + 0.00334461 prot_G00950 [chloroplast] + 0.00721216 prot_G01160 [chloroplast] + 0.0106338 prot_G01351 [chloroplast] + 0.0230915 prot_G01582 [chloroplast] + 0.0118793 prot_G01639 [chloroplast] + 0.0170967 prot_G01663 [chloroplast] + 0.0033811 prot_G01681 [chloroplast] + 0.0144323 prot_P56761 [chloroplast] + 0.00342562 prot_P56779 [chloroplast] + 0.00150243 prot_P56781 [chloroplast] + 0.0025454 prot_P56782 [chloroplast] + 0.00239724 prot_P56790 [chloroplast] + 0.00163125 prot_P60129 [chloroplast] + 0.00139477 prot_P61839 [chloroplast] + 0.00161446 prot_P62095 [chloroplast] + 0.00152104 prot_P62100 [chloroplast] + 0.00138054 prot_P62109 [chloroplast] + 0.00172321 prot_P62113 [chloroplast] -> O2, oxygen [chloroplast] + 4 H+, proton [thylakoidLumen] + 2 Plastoquinol-9 [chloroplast]
   Genes: ATZin9_CG10440 and ATZin9_CG10860 and ATZin9_CG10940 and ATZin9_CG11200 and AtCg00070 and AtCg00080 and AtCg00220 and AtCg00270 and AtCg00300 and AtCg00550 and AtCg00560 and AtCg00570 and AtCg00580 and AtCg00690 and AtCg00700 and ATZin9_1G15510 and ATZin9_1G42340 and ATZin9_1G59980 and ATZin9_1G70640 and ATZin9_2G15290 and ATZin9_2G30920 and ATZin9_3G30300 and ATZin9_4G28790 and ATZin9_5G64690
   KEGG R09503; MetaNetX MNXR112923

726. photosystem II (PSII_h_EXP_30), EC 1.10.3.9
   2 H2O, water [chloroplast] + 4 H+, proton [chloroplast] + 4 Photon [chloroplast] + 2 Plastoquinone-9 [chloroplast] + 0.00585607 prot_G00178 [chloroplast] + 0.00847227 prot_G00239 [chloroplast] + 0.0043989 prot_G00309 [chloroplast] + 0.00851752 prot_G00338 [chloroplast] + 0.00354605 prot_G00453 [chloroplast] + 0.00411388 prot_G00557 [chloroplast] + 0.00334461 prot_G00950 [chloroplast] + 0.00721216 prot_G01160 [chloroplast] + 0.0106338 prot_G01351 [chloroplast] + 0.0033811 prot_G01624 [chloroplast] + 0.0118793 prot_G01629 [chloroplast] + 0.0170967 prot_G01652 [chloroplast] + 0.0254697 prot_G01688 [chloroplast] + 0.0144323 prot_P56761 [chloroplast] + 0.00342562 prot_P56779 [chloroplast] + 0.00150243 prot_P56781 [chloroplast] + 0.0025454 prot_P56782 [chloroplast] + 0.00239724 prot_P56790 [chloroplast] + 0.00163125 prot_P60129 [chloroplast] + 0.00139477 prot_P61839 [chloroplast] + 0.00161446 prot_P62095 [chloroplast] + 0.00152104 prot_P62100 [chloroplast] + 0.00138054 prot_P62109 [chloroplast] + 0.00172321 prot_P62113 [chloroplast] -> O2, oxygen [chloroplast] + 4 H+, proton [thylakoidLumen] + 2 Plastoquinol-9 [chloroplast]
   Genes: ATZin9_CG10200 and ATZin9_CG10800 and ATZin9_CG10930 and ATZin9_CG11140 and AtCg00070 and AtCg00080 and AtCg00220 and AtCg00270 and AtCg00300 and AtCg00550 and AtCg00560 and AtCg00570 and AtCg00580 and AtCg00690 and AtCg00700 and ATZin9_1G15510 and ATZin9_1G42340 and ATZin9_1G59980 and ATZin9_1G70640 and ATZin9_2G15290 and ATZin9_2G30920 and ATZin9_3G30300 and ATZin9_4G28790 and ATZin9_5G64690
   KEGG R09503; MetaNetX MNXR112923

727. photosystem II (PSII_h_EXP_300), EC 1.10.3.9
   2 H2O, water [chloroplast] + 4 H+, proton [chloroplast] + 4 Photon [chloroplast] + 2 Plastoquinone-9 [chloroplast] + 0.00585607 prot_G00178 [chloroplast] + 0.00847227 prot_G00239 [chloroplast] + 0.0043989 prot_G00309 [chloroplast] + 0.00851752 prot_G00338 [chloroplast] + 0.00354605 prot_G00453 [chloroplast] + 0.00411388 prot_G00557 [chloroplast] + 0.00334461 prot_G00950 [chloroplast] + 0.00747528 prot_G00967 [chloroplast] + 0.0106338 prot_G01351 [chloroplast] + 0.0230915 prot_G01582 [chloroplast] + 0.0033811 prot_G01628 [chloroplast] + 0.0170967 prot_G01652 [chloroplast] + 0.0118793 prot_G01653 [chloroplast] + 0.0144323 prot_P56761 [chloroplast] + 0.00342562 prot_P56779 [chloroplast] + 0.00150243 prot_P56781 [chloroplast] + 0.0025454 prot_P56782 [chloroplast] + 0.00239724 prot_P56790 [chloroplast] + 0.00163125 prot_P60129 [chloroplast] + 0.00139477 prot_P61839 [chloroplast] + 0.00161446 prot_P62095 [chloroplast] + 0.00152104 prot_P62100 [chloroplast] + 0.00138054 prot_P62109 [chloroplast] + 0.00172321 prot_P62113 [chloroplast] -> O2, oxygen [chloroplast] + 4 H+, proton [thylakoidLumen] + 2 Plastoquinol-9 [chloroplast]
   Genes: ATZin9_CG10040 and ATZin9_CG10440 and ATZin9_CG10870 and ATZin9_CG10930 and AtCg00070 and AtCg00080 and AtCg00220 and AtCg00270 and AtCg00300 and AtCg00550 and AtCg00560 and AtCg00570 and AtCg00580 and AtCg00690 and AtCg00700 and ATZin9_1G15510 and ATZin9_1G42340 and ATZin9_1G59980 and ATZin9_1G70640 and ATZin9_2G15290 and ATZin9_2G30920 and ATZin9_3G30300 and ATZin9_4G14790 and ATZin9_5G64690
   KEGG R09503; MetaNetX MNXR112923

728. photosystem II (PSII_h_EXP_301), EC 1.10.3.9
   2 H2O, water [chloroplast] + 4 H+, proton [chloroplast] + 4 Photon [chloroplast] + 2 Plastoquinone-9 [chloroplast] + 0.00585607 prot_G00178 [chloroplast] + 0.00847227 prot_G00239 [chloroplast] + 0.0043989 prot_G00309 [chloroplast] + 0.00851752 prot_G00338 [chloroplast] + 0.00354605 prot_G00453 [chloroplast] + 0.00411388 prot_G00557 [chloroplast] + 0.00334461 prot_G00950 [chloroplast] + 0.00747528 prot_G00967 [chloroplast] + 0.0106338 prot_G01351 [chloroplast] + 0.0230915 prot_G01582 [chloroplast] + 0.0118793 prot_G01653 [chloroplast] + 0.0170967 prot_G01663 [chloroplast] + 0.0033811 prot_G01681 [chloroplast] + 0.0144323 prot_P56761 [chloroplast] + 0.00342562 prot_P56779 [chloroplast] + 0.00150243 prot_P56781 [chloroplast] + 0.0025454 prot_P56782 [chloroplast] + 0.00239724 prot_P56790 [chloroplast] + 0.00163125 prot_P60129 [chloroplast] + 0.00139477 prot_P61839 [chloroplast] + 0.00161446 prot_P62095 [chloroplast] + 0.00152104 prot_P62100 [chloroplast] + 0.00138054 prot_P62109 [chloroplast] + 0.00172321 prot_P62113 [chloroplast] -> O2, oxygen [chloroplast] + 4 H+, proton [thylakoidLumen] + 2 Plastoquinol-9 [chloroplast]
   Genes: ATZin9_CG10040 and ATZin9_CG10440 and ATZin9_CG10860 and ATZin9_CG10940 and AtCg00070 and AtCg00080 and AtCg00220 and AtCg00270 and AtCg00300 and AtCg00550 and AtCg00560 and AtCg00570 and AtCg00580 and AtCg00690 and AtCg00700 and ATZin9_1G15510 and ATZin9_1G42340 and ATZin9_1G59980 and ATZin9_1G70640 and ATZin9_2G15290 and ATZin9_2G30920 and ATZin9_3G30300 and ATZin9_4G14790 and ATZin9_5G64690
   KEGG R09503; MetaNetX MNXR112923

729. photosystem II (PSII_h_EXP_302), EC 1.10.3.9
   2 H2O, water [chloroplast] + 4 H+, proton [chloroplast] + 4 Photon [chloroplast] + 2 Plastoquinone-9 [chloroplast] + 0.00585607 prot_G00178 [chloroplast] + 0.00847227 prot_G00239 [chloroplast] + 0.0043989 prot_G00309 [chloroplast] + 0.00851752 prot_G00338 [chloroplast] + 0.00354605 prot_G00453 [chloroplast] + 0.00411388 prot_G00557 [chloroplast] + 0.00334461 prot_G00950 [chloroplast] + 0.00747528 prot_G00967 [chloroplast] + 0.0106338 prot_G01351 [chloroplast] + 0.0170967 prot_G01575 [chloroplast] + 0.0118793 prot_G01639 [chloroplast] + 0.0033811 prot_G01668 [chloroplast] + 0.0254697 prot_G01688 [chloroplast] + 0.0144323 prot_P56761 [chloroplast] + 0.00342562 prot_P56779 [chloroplast] + 0.00150243 prot_P56781 [chloroplast] + 0.0025454 prot_P56782 [chloroplast] + 0.00239724 prot_P56790 [chloroplast] + 0.00163125 prot_P60129 [chloroplast] + 0.00139477 prot_P61839 [chloroplast] + 0.00161446 prot_P62095 [chloroplast] + 0.00152104 prot_P62100 [chloroplast] + 0.00138054 prot_P62109 [chloroplast] + 0.00172321 prot_P62113 [chloroplast] -> O2, oxygen [chloroplast] + 4 H+, proton [thylakoidLumen] + 2 Plastoquinol-9 [chloroplast]
   Genes: ATZin9_CG10200 and ATZin9_CG10330 and ATZin9_CG10540 and ATZin9_CG11200 and AtCg00070 and AtCg00080 and AtCg00220 and AtCg00270 and AtCg00300 and AtCg00550 and AtCg00560 and AtCg00570 and AtCg00580 and AtCg00690 and AtCg00700 and ATZin9_1G15510 and ATZin9_1G42340 and ATZin9_1G59980 and ATZin9_1G70640 and ATZin9_2G15290 and ATZin9_2G30920 and ATZin9_3G30300 and ATZin9_4G14790 and ATZin9_5G64690
   KEGG R09503; MetaNetX MNXR112923

730. photosystem II (PSII_h_EXP_303), EC 1.10.3.9
   2 H2O, water [chloroplast] + 4 H+, proton [chloroplast] + 4 Photon [chloroplast] + 2 Plastoquinone-9 [chloroplast] + 0.00585607 prot_G00178 [chloroplast] + 0.00847227 prot_G00239 [chloroplast] + 0.0043989 prot_G00309 [chloroplast] + 0.00851752 prot_G00338 [chloroplast] + 0.00354605 prot_G00453 [chloroplast] + 0.00411388 prot_G00557 [chloroplast] + 0.00334461 prot_G00950 [chloroplast] + 0.00747528 prot_G00967 [chloroplast] + 0.0106338 prot_G01351 [chloroplast] + 0.0118793 prot_G01639 [chloroplast] + 0.0033811 prot_G01680 [chloroplast] + 0.0254697 prot_G01688 [chloroplast] + 0.0170967 prot_G01689 [chloroplast] + 0.0144323 prot_P56761 [chloroplast] + 0.00342562 prot_P56779 [chloroplast] + 0.00150243 prot_P56781 [chloroplast] + 0.0025454 prot_P56782 [chloroplast] + 0.00239724 prot_P56790 [chloroplast] + 0.00163125 prot_P60129 [chloroplast] + 0.00139477 prot_P61839 [chloroplast] + 0.00161446 prot_P62095 [chloroplast] + 0.00152104 prot_P62100 [chloroplast] + 0.00138054 prot_P62109 [chloroplast] + 0.00172321 prot_P62113 [chloroplast] -> O2, oxygen [chloroplast] + 4 H+, proton [thylakoidLumen] + 2 Plastoquinol-9 [chloroplast]
   Genes: ATZin9_CG10200 and ATZin9_CG10320 and ATZin9_CG10550 and ATZin9_CG11200 and AtCg00070 and AtCg00080 and AtCg00220 and AtCg00270 and AtCg00300 and AtCg00550 and AtCg00560 and AtCg00570 and AtCg00580 and AtCg00690 and AtCg00700 and ATZin9_1G15510 and ATZin9_1G42340 and ATZin9_1G59980 and ATZin9_1G70640 and ATZin9_2G15290 and ATZin9_2G30920 and ATZin9_3G30300 and ATZin9_4G14790 and ATZin9_5G64690
   KEGG R09503; MetaNetX MNXR112923

731. photosystem II (PSII_h_EXP_304), EC 1.10.3.9
   2 H2O, water [chloroplast] + 4 H+, proton [chloroplast] + 4 Photon [chloroplast] + 2 Plastoquinone-9 [chloroplast] + 0.00585607 prot_G00178 [chloroplast] + 0.00847227 prot_G00239 [chloroplast] + 0.0043989 prot_G00309 [chloroplast] + 0.00851752 prot_G00338 [chloroplast] + 0.00354605 prot_G00453 [chloroplast] + 0.00411388 prot_G00557 [chloroplast] + 0.00334461 prot_G00950 [chloroplast] + 0.00747528 prot_G00967 [chloroplast] + 0.0106338 prot_G01351 [chloroplast] + 0.0230915 prot_G01582 [chloroplast] + 0.0118793 prot_G01598 [chloroplast] + 0.0033811 prot_G01624 [chloroplast] + 0.0170967 prot_G01663 [chloroplast] + 0.0144323 prot_P56761 [chloroplast] + 0.00342562 prot_P56779 [chloroplast] + 0.00150243 prot_P56781 [chloroplast] + 0.0025454 prot_P56782 [chloroplast] + 0.00239724 prot_P56790 [chloroplast] + 0.00163125 prot_P60129 [chloroplast] + 0.00139477 prot_P61839 [chloroplast] + 0.00161446 prot_P62095 [chloroplast] + 0.00152104 prot_P62100 [chloroplast] + 0.00138054 prot_P62109 [chloroplast] + 0.00172321 prot_P62113 [chloroplast] -> O2, oxygen [chloroplast] + 4 H+, proton [thylakoidLumen] + 2 Plastoquinol-9 [chloroplast]
   Genes: ATZin9_CG10140 and ATZin9_CG10440 and ATZin9_CG10800 and ATZin9_CG10860 and AtCg00070 and AtCg00080 and AtCg00220 and AtCg00270 and AtCg00300 and AtCg00550 and AtCg00560 and AtCg00570 and AtCg00580 and AtCg00690 and AtCg00700 and ATZin9_1G15510 and ATZin9_1G42340 and ATZin9_1G59980 and ATZin9_1G70640 and ATZin9_2G15290 and ATZin9_2G30920 and ATZin9_3G30300 and ATZin9_4G14790 and ATZin9_5G64690
   KEGG R09503; MetaNetX MNXR112923

732. photosystem II (PSII_h_EXP_305), EC 1.10.3.9
   2 H2O, water [chloroplast] + 4 H+, proton [chloroplast] + 4 Photon [chloroplast] + 2 Plastoquinone-9 [chloroplast] + 0.00585607 prot_G00178 [chloroplast] + 0.00847227 prot_G00239 [chloroplast] + 0.0043989 prot_G00309 [chloroplast] + 0.00851752 prot_G00338 [chloroplast] + 0.00354605 prot_G00453 [chloroplast] + 0.00411388 prot_G00557 [chloroplast] + 0.00334461 prot_G00950 [chloroplast] + 0.00747528 prot_G00967 [chloroplast] + 0.0106338 prot_G01351 [chloroplast] + 0.0230915 prot_G01582 [chloroplast] + 0.0118793 prot_G01598 [chloroplast] + 0.0033811 prot_G01628 [chloroplast] + 0.0170967 prot_G01684 [chloroplast] + 0.0144323 prot_P56761 [chloroplast] + 0.00342562 prot_P56779 [chloroplast] + 0.00150243 prot_P56781 [chloroplast] + 0.0025454 prot_P56782 [chloroplast] + 0.00239724 prot_P56790 [chloroplast] + 0.00163125 prot_P60129 [chloroplast] + 0.00139477 prot_P61839 [chloroplast] + 0.00161446 prot_P62095 [chloroplast] + 0.00152104 prot_P62100 [chloroplast] + 0.00138054 prot_P62109 [chloroplast] + 0.00172321 prot_P62113 [chloroplast] -> O2, oxygen [chloroplast] + 4 H+, proton [thylakoidLumen] + 2 Plastoquinol-9 [chloroplast]
   Genes: ATZin9_CG10140 and ATZin9_CG10440 and ATZin9_CG10790 and ATZin9_CG10870 and AtCg00070 and AtCg00080 and AtCg00220 and AtCg00270 and AtCg00300 and AtCg00550 and AtCg00560 and AtCg00570 and AtCg00580 and AtCg00690 and AtCg00700 and ATZin9_1G15510 and ATZin9_1G42340 and ATZin9_1G59980 and ATZin9_1G70640 and ATZin9_2G15290 and ATZin9_2G30920 and ATZin9_3G30300 and ATZin9_4G14790 and ATZin9_5G64690
   KEGG R09503; MetaNetX MNXR112923

733. photosystem II (PSII_h_EXP_306), EC 1.10.3.9
   2 H2O, water [chloroplast] + 4 H+, proton [chloroplast] + 4 Photon [chloroplast] + 2 Plastoquinone-9 [chloroplast] + 0.00585607 prot_G00178 [chloroplast] + 0.00847227 prot_G00239 [chloroplast] + 0.0043989 prot_G00309 [chloroplast] + 0.00851752 prot_G00338 [chloroplast] + 0.00354605 prot_G00453 [chloroplast] + 0.00411388 prot_G00557 [chloroplast] + 0.00334461 prot_G00950 [chloroplast] + 0.00747528 prot_G00967 [chloroplast] + 0.0106338 prot_G01351 [chloroplast] + 0.0230915 prot_G01582 [chloroplast] + 0.0118793 prot_G01629 [chloroplast] + 0.0033811 prot_G01668 [chloroplast] + 0.0170967 prot_G01689 [chloroplast] + 0.0144323 prot_P56761 [chloroplast] + 0.00342562 prot_P56779 [chloroplast] + 0.00150243 prot_P56781 [chloroplast] + 0.0025454 prot_P56782 [chloroplast] + 0.00239724 prot_P56790 [chloroplast] + 0.00163125 prot_P60129 [chloroplast] + 0.00139477 prot_P61839 [chloroplast] + 0.00161446 prot_P62095 [chloroplast] + 0.00152104 prot_P62100 [chloroplast] + 0.00138054 prot_P62109 [chloroplast] + 0.00172321 prot_P62113 [chloroplast] -> O2, oxygen [chloroplast] + 4 H+, proton [thylakoidLumen] + 2 Plastoquinol-9 [chloroplast]
   Genes: ATZin9_CG10320 and ATZin9_CG10330 and ATZin9_CG10440 and ATZin9_CG11140 and AtCg00070 and AtCg00080 and AtCg00220 and AtCg00270 and AtCg00300 and AtCg00550 and AtCg00560 and AtCg00570 and AtCg00580 and AtCg00690 and AtCg00700 and ATZin9_1G15510 and ATZin9_1G42340 and ATZin9_1G59980 and ATZin9_1G70640 and ATZin9_2G15290 and ATZin9_2G30920 and ATZin9_3G30300 and ATZin9_4G14790 and ATZin9_5G64690
   KEGG R09503; MetaNetX MNXR112923

734. photosystem II (PSII_h_EXP_307), EC 1.10.3.9
   2 H2O, water [chloroplast] + 4 H+, proton [chloroplast] + 4 Photon [chloroplast] + 2 Plastoquinone-9 [chloroplast] + 0.00585607 prot_G00178 [chloroplast] + 0.00847227 prot_G00239 [chloroplast] + 0.0043989 prot_G00309 [chloroplast] + 0.00851752 prot_G00338 [chloroplast] + 0.00354605 prot_G00453 [chloroplast] + 0.00411388 prot_G00557 [chloroplast] + 0.00334461 prot_G00950 [chloroplast] + 0.00747528 prot_G00967 [chloroplast] + 0.0106338 prot_G01351 [chloroplast] + 0.0170967 prot_G01575 [chloroplast] + 0.0118793 prot_G01629 [chloroplast] + 0.0033811 prot_G01668 [chloroplast] + 0.0254697 prot_G01688 [chloroplast] + 0.0144323 prot_P56761 [chloroplast] + 0.00342562 prot_P56779 [chloroplast] + 0.00150243 prot_P56781 [chloroplast] + 0.0025454 prot_P56782 [chloroplast] + 0.00239724 prot_P56790 [chloroplast] + 0.00163125 prot_P60129 [chloroplast] + 0.00139477 prot_P61839 [chloroplast] + 0.00161446 prot_P62095 [chloroplast] + 0.00152104 prot_P62100 [chloroplast] + 0.00138054 prot_P62109 [chloroplast] + 0.00172321 prot_P62113 [chloroplast] -> O2, oxygen [chloroplast] + 4 H+, proton [thylakoidLumen] + 2 Plastoquinol-9 [chloroplast]
   Genes: ATZin9_CG10200 and ATZin9_CG10330 and ATZin9_CG10540 and ATZin9_CG11140 and AtCg00070 and AtCg00080 and AtCg00220 and AtCg00270 and AtCg00300 and AtCg00550 and AtCg00560 and AtCg00570 and AtCg00580 and AtCg00690 and AtCg00700 and ATZin9_1G15510 and ATZin9_1G42340 and ATZin9_1G59980 and ATZin9_1G70640 and ATZin9_2G15290 and ATZin9_2G30920 and ATZin9_3G30300 and ATZin9_4G14790 and ATZin9_5G64690
   KEGG R09503; MetaNetX MNXR112923

735. photosystem II (PSII_h_EXP_308), EC 1.10.3.9
   2 H2O, water [chloroplast] + 4 H+, proton [chloroplast] + 4 Photon [chloroplast] + 2 Plastoquinone-9 [chloroplast] + 0.00585607 prot_G00178 [chloroplast] + 0.00847227 prot_G00239 [chloroplast] + 0.0043989 prot_G00309 [chloroplast] + 0.00851752 prot_G00338 [chloroplast] + 0.00354605 prot_G00453 [chloroplast] + 0.00411388 prot_G00557 [chloroplast] + 0.00334461 prot_G00950 [chloroplast] + 0.00747528 prot_G00967 [chloroplast] + 0.0106338 prot_G01351 [chloroplast] + 0.0118793 prot_G01629 [chloroplast] + 0.0033811 prot_G01680 [chloroplast] + 0.0254697 prot_G01688 [chloroplast] + 0.0170967 prot_G01689 [chloroplast] + 0.0144323 prot_P56761 [chloroplast] + 0.00342562 prot_P56779 [chloroplast] + 0.00150243 prot_P56781 [chloroplast] + 0.0025454 prot_P56782 [chloroplast] + 0.00239724 prot_P56790 [chloroplast] + 0.00163125 prot_P60129 [chloroplast] + 0.00139477 prot_P61839 [chloroplast] + 0.00161446 prot_P62095 [chloroplast] + 0.00152104 prot_P62100 [chloroplast] + 0.00138054 prot_P62109 [chloroplast] + 0.00172321 prot_P62113 [chloroplast] -> O2, oxygen [chloroplast] + 4 H+, proton [thylakoidLumen] + 2 Plastoquinol-9 [chloroplast]
   Genes: ATZin9_CG10200 and ATZin9_CG10320 and ATZin9_CG10550 and ATZin9_CG11140 and AtCg00070 and AtCg00080 and AtCg00220 and AtCg00270 and AtCg00300 and AtCg00550 and AtCg00560 and AtCg00570 and AtCg00580 and AtCg00690 and AtCg00700 and ATZin9_1G15510 and ATZin9_1G42340 and ATZin9_1G59980 and ATZin9_1G70640 and ATZin9_2G15290 and ATZin9_2G30920 and ATZin9_3G30300 and ATZin9_4G14790 and ATZin9_5G64690
   KEGG R09503; MetaNetX MNXR112923

736. photosystem II (PSII_h_EXP_309), EC 1.10.3.9
   2 H2O, water [chloroplast] + 4 H+, proton [chloroplast] + 4 Photon [chloroplast] + 2 Plastoquinone-9 [chloroplast] + 0.00585607 prot_G00178 [chloroplast] + 0.00847227 prot_G00239 [chloroplast] + 0.0043989 prot_G00309 [chloroplast] + 0.00851752 prot_G00338 [chloroplast] + 0.00354605 prot_G00453 [chloroplast] + 0.00411388 prot_G00557 [chloroplast] + 0.00334461 prot_G00950 [chloroplast] + 0.00747528 prot_G00967 [chloroplast] + 0.0106338 prot_G01351 [chloroplast] + 0.0118793 prot_G01598 [chloroplast] + 0.0170967 prot_G01652 [chloroplast] + 0.0033811 prot_G01681 [chloroplast] + 0.0254697 prot_G01688 [chloroplast] + 0.0144323 prot_P56761 [chloroplast] + 0.00342562 prot_P56779 [chloroplast] + 0.00150243 prot_P56781 [chloroplast] + 0.0025454 prot_P56782 [chloroplast] + 0.00239724 prot_P56790 [chloroplast] + 0.00163125 prot_P60129 [chloroplast] + 0.00139477 prot_P61839 [chloroplast] + 0.00161446 prot_P62095 [chloroplast] + 0.00152104 prot_P62100 [chloroplast] + 0.00138054 prot_P62109 [chloroplast] + 0.00172321 prot_P62113 [chloroplast] -> O2, oxygen [chloroplast] + 4 H+, proton [thylakoidLumen] + 2 Plastoquinol-9 [chloroplast]
   Genes: ATZin9_CG10140 and ATZin9_CG10200 and ATZin9_CG10930 and ATZin9_CG10940 and AtCg00070 and AtCg00080 and AtCg00220 and AtCg00270 and AtCg00300 and AtCg00550 and AtCg00560 and AtCg00570 and AtCg00580 and AtCg00690 and AtCg00700 and ATZin9_1G15510 and ATZin9_1G42340 and ATZin9_1G59980 and ATZin9_1G70640 and ATZin9_2G15290 and ATZin9_2G30920 and ATZin9_3G30300 and ATZin9_4G14790 and ATZin9_5G64690
   KEGG R09503; MetaNetX MNXR112923

737. photosystem II (PSII_h_EXP_31), EC 1.10.3.9
   2 H2O, water [chloroplast] + 4 H+, proton [chloroplast] + 4 Photon [chloroplast] + 2 Plastoquinone-9 [chloroplast] + 0.00585607 prot_G00178 [chloroplast] + 0.00847227 prot_G00239 [chloroplast] + 0.0043989 prot_G00309 [chloroplast] + 0.00851752 prot_G00338 [chloroplast] + 0.00354605 prot_G00453 [chloroplast] + 0.00411388 prot_G00557 [chloroplast] + 0.00334461 prot_G00950 [chloroplast] + 0.00721216 prot_G01160 [chloroplast] + 0.0106338 prot_G01351 [chloroplast] + 0.0118793 prot_G01629 [chloroplast] + 0.0033811 prot_G01681 [chloroplast] + 0.0170967 prot_G01684 [chloroplast] + 0.0254697 prot_G01688 [chloroplast] + 0.0144323 prot_P56761 [chloroplast] + 0.00342562 prot_P56779 [chloroplast] + 0.00150243 prot_P56781 [chloroplast] + 0.0025454 prot_P56782 [chloroplast] + 0.00239724 prot_P56790 [chloroplast] + 0.00163125 prot_P60129 [chloroplast] + 0.00139477 prot_P61839 [chloroplast] + 0.00161446 prot_P62095 [chloroplast] + 0.00152104 prot_P62100 [chloroplast] + 0.00138054 prot_P62109 [chloroplast] + 0.00172321 prot_P62113 [chloroplast] -> O2, oxygen [chloroplast] + 4 H+, proton [thylakoidLumen] + 2 Plastoquinol-9 [chloroplast]
   Genes: ATZin9_CG10200 and ATZin9_CG10790 and ATZin9_CG10940 and ATZin9_CG11140 and AtCg00070 and AtCg00080 and AtCg00220 and AtCg00270 and AtCg00300 and AtCg00550 and AtCg00560 and AtCg00570 and AtCg00580 and AtCg00690 and AtCg00700 and ATZin9_1G15510 and ATZin9_1G42340 and ATZin9_1G59980 and ATZin9_1G70640 and ATZin9_2G15290 and ATZin9_2G30920 and ATZin9_3G30300 and ATZin9_4G28790 and ATZin9_5G64690
   KEGG R09503; MetaNetX MNXR112923

738. photosystem II (PSII_h_EXP_310), EC 1.10.3.9
   2 H2O, water [chloroplast] + 4 H+, proton [chloroplast] + 4 Photon [chloroplast] + 2 Plastoquinone-9 [chloroplast] + 0.00585607 prot_G00178 [chloroplast] + 0.00847227 prot_G00239 [chloroplast] + 0.0043989 prot_G00309 [chloroplast] + 0.00851752 prot_G00338 [chloroplast] + 0.00354605 prot_G00453 [chloroplast] + 0.00411388 prot_G00557 [chloroplast] + 0.00334461 prot_G00950 [chloroplast] + 0.00747528 prot_G00967 [chloroplast] + 0.0106338 prot_G01351 [chloroplast] + 0.0230915 prot_G01582 [chloroplast] + 0.0033811 prot_G01628 [chloroplast] + 0.0118793 prot_G01653 [chloroplast] + 0.0170967 prot_G01663 [chloroplast] + 0.0144323 prot_P56761 [chloroplast] + 0.00342562 prot_P56779 [chloroplast] + 0.00150243 prot_P56781 [chloroplast] + 0.0025454 prot_P56782 [chloroplast] + 0.00239724 prot_P56790 [chloroplast] + 0.00163125 prot_P60129 [chloroplast] + 0.00139477 prot_P61839 [chloroplast] + 0.00161446 prot_P62095 [chloroplast] + 0.00152104 prot_P62100 [chloroplast] + 0.00138054 prot_P62109 [chloroplast] + 0.00172321 prot_P62113 [chloroplast] -> O2, oxygen [chloroplast] + 4 H+, proton [thylakoidLumen] + 2 Plastoquinol-9 [chloroplast]
   Genes: ATZin9_CG10040 and ATZin9_CG10440 and ATZin9_CG10860 and ATZin9_CG10870 and AtCg00070 and AtCg00080 and AtCg00220 and AtCg00270 and AtCg00300 and AtCg00550 and AtCg00560 and AtCg00570 and AtCg00580 and AtCg00690 and AtCg00700 and ATZin9_1G15510 and ATZin9_1G42340 and ATZin9_1G59980 and ATZin9_1G70640 and ATZin9_2G15290 and ATZin9_2G30920 and ATZin9_3G30300 and ATZin9_4G14790 and ATZin9_5G64690
   KEGG R09503; MetaNetX MNXR112923

739. photosystem II (PSII_h_EXP_311), EC 1.10.3.9
   2 H2O, water [chloroplast] + 4 H+, proton [chloroplast] + 4 Photon [chloroplast] + 2 Plastoquinone-9 [chloroplast] + 0.00585607 prot_G00178 [chloroplast] + 0.00847227 prot_G00239 [chloroplast] + 0.0043989 prot_G00309 [chloroplast] + 0.00851752 prot_G00338 [chloroplast] + 0.00354605 prot_G00453 [chloroplast] + 0.00411388 prot_G00557 [chloroplast] + 0.00334461 prot_G00950 [chloroplast] + 0.00747528 prot_G00967 [chloroplast] + 0.0106338 prot_G01351 [chloroplast] + 0.0230915 prot_G01582 [chloroplast] + 0.0033811 prot_G01624 [chloroplast] + 0.0170967 prot_G01652 [chloroplast] + 0.0118793 prot_G01653 [chloroplast] + 0.0144323 prot_P56761 [chloroplast] + 0.00342562 prot_P56779 [chloroplast] + 0.00150243 prot_P56781 [chloroplast] + 0.0025454 prot_P56782 [chloroplast] + 0.00239724 prot_P56790 [chloroplast] + 0.00163125 prot_P60129 [chloroplast] + 0.00139477 prot_P61839 [chloroplast] + 0.00161446 prot_P62095 [chloroplast] + 0.00152104 prot_P62100 [chloroplast] + 0.00138054 prot_P62109 [chloroplast] + 0.00172321 prot_P62113 [chloroplast] -> O2, oxygen [chloroplast] + 4 H+, proton [thylakoidLumen] + 2 Plastoquinol-9 [chloroplast]
   Genes: ATZin9_CG10040 and ATZin9_CG10440 and ATZin9_CG10800 and ATZin9_CG10930 and AtCg00070 and AtCg00080 and AtCg00220 and AtCg00270 and AtCg00300 and AtCg00550 and AtCg00560 and AtCg00570 and AtCg00580 and AtCg00690 and AtCg00700 and ATZin9_1G15510 and ATZin9_1G42340 and ATZin9_1G59980 and ATZin9_1G70640 and ATZin9_2G15290 and ATZin9_2G30920 and ATZin9_3G30300 and ATZin9_4G14790 and ATZin9_5G64690
   KEGG R09503; MetaNetX MNXR112923

740. photosystem II (PSII_h_EXP_312), EC 1.10.3.9
   2 H2O, water [chloroplast] + 4 H+, proton [chloroplast] + 4 Photon [chloroplast] + 2 Plastoquinone-9 [chloroplast] + 0.00585607 prot_G00178 [chloroplast] + 0.00847227 prot_G00239 [chloroplast] + 0.0043989 prot_G00309 [chloroplast] + 0.00851752 prot_G00338 [chloroplast] + 0.00354605 prot_G00453 [chloroplast] + 0.00411388 prot_G00557 [chloroplast] + 0.00334461 prot_G00950 [chloroplast] + 0.00747528 prot_G00967 [chloroplast] + 0.0106338 prot_G01351 [chloroplast] + 0.0230915 prot_G01582 [chloroplast] + 0.0118793 prot_G01653 [chloroplast] + 0.0033811 prot_G01681 [chloroplast] + 0.0170967 prot_G01684 [chloroplast] + 0.0144323 prot_P56761 [chloroplast] + 0.00342562 prot_P56779 [chloroplast] + 0.00150243 prot_P56781 [chloroplast] + 0.0025454 prot_P56782 [chloroplast] + 0.00239724 prot_P56790 [chloroplast] + 0.00163125 prot_P60129 [chloroplast] + 0.00139477 prot_P61839 [chloroplast] + 0.00161446 prot_P62095 [chloroplast] + 0.00152104 prot_P62100 [chloroplast] + 0.00138054 prot_P62109 [chloroplast] + 0.00172321 prot_P62113 [chloroplast] -> O2, oxygen [chloroplast] + 4 H+, proton [thylakoidLumen] + 2 Plastoquinol-9 [chloroplast]
   Genes: ATZin9_CG10040 and ATZin9_CG10440 and ATZin9_CG10790 and ATZin9_CG10940 and AtCg00070 and AtCg00080 and AtCg00220 and AtCg00270 and AtCg00300 and AtCg00550 and AtCg00560 and AtCg00570 and AtCg00580 and AtCg00690 and AtCg00700 and ATZin9_1G15510 and ATZin9_1G42340 and ATZin9_1G59980 and ATZin9_1G70640 and ATZin9_2G15290 and ATZin9_2G30920 and ATZin9_3G30300 and ATZin9_4G14790 and ATZin9_5G64690
   KEGG R09503; MetaNetX MNXR112923

741. photosystem II (PSII_h_EXP_313), EC 1.10.3.9
   2 H2O, water [chloroplast] + 4 H+, proton [chloroplast] + 4 Photon [chloroplast] + 2 Plastoquinone-9 [chloroplast] + 0.00585607 prot_G00178 [chloroplast] + 0.00847227 prot_G00239 [chloroplast] + 0.0043989 prot_G00309 [chloroplast] + 0.00851752 prot_G00338 [chloroplast] + 0.00354605 prot_G00453 [chloroplast] + 0.00411388 prot_G00557 [chloroplast] + 0.00334461 prot_G00950 [chloroplast] + 0.00747528 prot_G00967 [chloroplast] + 0.0106338 prot_G01351 [chloroplast] + 0.0230915 prot_G01582 [chloroplast] + 0.0118793 prot_G01598 [chloroplast] + 0.0033811 prot_G01624 [chloroplast] + 0.0170967 prot_G01684 [chloroplast] + 0.0144323 prot_P56761 [chloroplast] + 0.00342562 prot_P56779 [chloroplast] + 0.00150243 prot_P56781 [chloroplast] + 0.0025454 prot_P56782 [chloroplast] + 0.00239724 prot_P56790 [chloroplast] + 0.00163125 prot_P60129 [chloroplast] + 0.00139477 prot_P61839 [chloroplast] + 0.00161446 prot_P62095 [chloroplast] + 0.00152104 prot_P62100 [chloroplast] + 0.00138054 prot_P62109 [chloroplast] + 0.00172321 prot_P62113 [chloroplast] -> O2, oxygen [chloroplast] + 4 H+, proton [thylakoidLumen] + 2 Plastoquinol-9 [chloroplast]
   Genes: ATZin9_CG10140 and ATZin9_CG10440 and ATZin9_CG10790 and ATZin9_CG10800 and AtCg00070 and AtCg00080 and AtCg00220 and AtCg00270 and AtCg00300 and AtCg00550 and AtCg00560 and AtCg00570 and AtCg00580 and AtCg00690 and AtCg00700 and ATZin9_1G15510 and ATZin9_1G42340 and ATZin9_1G59980 and ATZin9_1G70640 and ATZin9_2G15290 and ATZin9_2G30920 and ATZin9_3G30300 and ATZin9_4G14790 and ATZin9_5G64690
   KEGG R09503; MetaNetX MNXR112923

742. photosystem II (PSII_h_EXP_314), EC 1.10.3.9
   2 H2O, water [chloroplast] + 4 H+, proton [chloroplast] + 4 Photon [chloroplast] + 2 Plastoquinone-9 [chloroplast] + 0.00585607 prot_G00178 [chloroplast] + 0.00847227 prot_G00239 [chloroplast] + 0.0043989 prot_G00309 [chloroplast] + 0.00851752 prot_G00338 [chloroplast] + 0.00354605 prot_G00453 [chloroplast] + 0.00411388 prot_G00557 [chloroplast] + 0.00334461 prot_G00950 [chloroplast] + 0.00747528 prot_G00967 [chloroplast] + 0.0106338 prot_G01351 [chloroplast] + 0.0118793 prot_G01598 [chloroplast] + 0.0033811 prot_G01628 [chloroplast] + 0.0170967 prot_G01652 [chloroplast] + 0.0254697 prot_G01688 [chloroplast] + 0.0144323 prot_P56761 [chloroplast] + 0.00342562 prot_P56779 [chloroplast] + 0.00150243 prot_P56781 [chloroplast] + 0.0025454 prot_P56782 [chloroplast] + 0.00239724 prot_P56790 [chloroplast] + 0.00163125 prot_P60129 [chloroplast] + 0.00139477 prot_P61839 [chloroplast] + 0.00161446 prot_P62095 [chloroplast] + 0.00152104 prot_P62100 [chloroplast] + 0.00138054 prot_P62109 [chloroplast] + 0.00172321 prot_P62113 [chloroplast] -> O2, oxygen [chloroplast] + 4 H+, proton [thylakoidLumen] + 2 Plastoquinol-9 [chloroplast]
   Genes: ATZin9_CG10140 and ATZin9_CG10200 and ATZin9_CG10870 and ATZin9_CG10930 and AtCg00070 and AtCg00080 and AtCg00220 and AtCg00270 and AtCg00300 and AtCg00550 and AtCg00560 and AtCg00570 and AtCg00580 and AtCg00690 and AtCg00700 and ATZin9_1G15510 and ATZin9_1G42340 and ATZin9_1G59980 and ATZin9_1G70640 and ATZin9_2G15290 and ATZin9_2G30920 and ATZin9_3G30300 and ATZin9_4G14790 and ATZin9_5G64690
   KEGG R09503; MetaNetX MNXR112923